AGORA 1.03 Bacteroides fragilis 638R: Citric acid cycle
Organism: Bacteroides fragilis 638R
17 reactions and 17 genes.

1. Aconitase, EC 4.2.1.3
   Citrate <-> Isocitrate  (cytosol)
   Genes: 862962.26.peg.3712

2. aconitase (half-reaction B, Isocitrate hydro-lyase), EC 4.2.1.3
   cis-Aconitate + H2O <-> Isocitrate  (cytosol)
   Genes: 862962.26.peg.3712

3. Isocitrate Dehydrogenase (NADP)
   Isocitrate + NADP+ -> 2-Oxoglutarate + CO2 + NADPH  (cytosol)
   Genes: 862962.26.peg.3711

4. 2-oxoglutarate synthase (rev)
   CO2 + Reduced ferredoxin + Succinyl-CoA <-> 2-Oxoglutarate + CoA + Oxidized ferredoxin + H+  (cytosol)
   Genes: (862962.26.peg.1662 and 862962.26.peg.1663 and 862962.26.peg.1665) or (862962.26.peg.4517 and 862962.26.peg.4518)

5. aconitase (half-reaction A, Citrate hydro-lyase), EC 4.2.1.3
   Citrate <-> cis-Aconitate + H2O  (cytosol)
   Genes: 862962.26.peg.3712

6. Oxaloacetate synthase, reversible
   Citrate + CoA + H+ <-> Acetyl-CoA + H2O + Oxaloacetate  (cytosol)
   Genes: 862962.26.peg.3710

7. Malate Dehydrogenase, EC 1.1.1.299, 1.1.1.37
   (S)-malate(2-) + NAD+ <-> H+ + NADH + Oxaloacetate  (cytosol)
   Genes: 862962.26.peg.3985 or 862962.26.peg.552

8. phosphoenolpyruvate carboxykinase
   ATP + Oxaloacetate <-> ADP + CO2 + Phosphoenolpyruvate  (cytosol)
   Genes: 862962.26.peg.4523

9. succinate dehyrdogenase
   FADH2 + Ubiquinone-8 <-> FAD + Ubiquinol-8  (cytosol)
   Genes: 862962.26.peg.4710 and 862962.26.peg.4709

10. fumarate reductase
   Fumarate + Menaquinol 8 -> Menaquinone 8 + Succinate  (cytosol)
   Genes: (862962.26.peg.4710 and 862962.26.peg.4709) or 862962.26.peg.4709

11. succinate dehydrogenase (irreversible) (menaquinone8)
   Menaquinone 8 + Succinate -> Fumarate + Menaquinol 8  (cytosol)
   Genes: 862962.26.peg.4708 and 862962.26.peg.4709 and 862962.26.peg.4710

12. fumarate reductase, EC 1.3.99.1
   2-Demethylmenaquinol 8 + Fumarate -> 2-Demethylmenaquinone 8 + Succinate  (cytosol)
   Genes: (862962.26.peg.4710 and 862962.26.peg.4709) or 862962.26.peg.4709

13. succinate dehydrogenase, EC 1.3.5.1
   FAD + Succinate <-> FADH2 + Fumarate  (cytosol)
   Genes: 862962.26.peg.4710 and 862962.26.peg.4709

14. fumarate reductase
   Fumarate + Ubiquinol-8 -> Ubiquinone-8 + Succinate  (cytosol)

15. succinate dehydrogenase (irreversible)
   Ubiquinone-8 + Succinate -> Fumarate + Ubiquinol-8  (cytosol)
   Genes: (862962.26.peg.4710 and 862962.26.peg.4709) or 862962.26.peg.4709

16. Fumarase, EC 4.2.1.2
   Fumarate + H2O <-> (S)-malate(2-)  (cytosol)
   Genes: 862962.26.peg.668

17. succinyl-CoA synthetase (ADP-forming), EC 6.2.1.5
   ATP + CoA + Succinate <-> ADP + phosphate + Succinyl-CoA  (cytosol)
   Genes: 862962.26.peg.2413 and 862962.26.peg.2414

Genes: 862962.26.peg.3712, 862962.26.peg.4710, 862962.26.peg.4709, 862962.26.peg.668, 862962.26.peg.3711, 862962.26.peg.3985, 862962.26.peg.552, 862962.26.peg.3710, 862962.26.peg.1662, 862962.26.peg.1663, 862962.26.peg.1665, 862962.26.peg.4517, 862962.26.peg.4518, 862962.26.peg.4523, 862962.26.peg.4708, 862962.26.peg.2413, 862962.26.peg.2414